Pathway: D-Amino acid metabolism - Aliarcobacter butzleri ED-1
KEGG pathway abt00470
Organism: Aliarcobacter butzleri ED-1 (Prokaryotes > Bacteria > Campylobacterota > Aliarcobacter)
The steps and any description are KEGG's general ones. This genome's genes are matched to them by orthology.
Class: Metabolism > Metabolism of other amino acids

Reactions
L-Alanine <=> D-Alanine (R00401, EC 5.1.1.1). Catalysed by alanine racemase: ABED_0734.
D-Alanine => D-Alanyl-D-alanine. ATP + 2 D-Alanine <=> ADP + Orthophosphate + D-Alanyl-D-alanine (R01150, EC 6.3.2.4). Catalysed by D-alanine-D-alanine ligase: ABED_0693.
D-Alanine => O-D-Alanyl-poly(ribitol phosphate). ATP + D-Alanine + Poly(ribitol phosphate) <=> AMP + Diphosphate + O-D-Alanyl-poly(ribitol phosphate) (R02718, EC 6.1.1.13). Catalysed by D-alanine--poly(phosphoribitol) ligase subunit 1: ABED_1195.
D-Glutamine => D-Glutamate. D-Glutamine + H2O <=> D-Glutamate + Ammonia (R01579, EC 3.5.1.2). Catalysed by phosphoribosylformylglycinamidine synthase subunit PurQ / glutaminase: ABED_1918.
D-Glutamate => UDP-N-acetylmuramoyl-L-alanyl-D-glutamate. ATP + UDP-N-acetylmuramoyl-L-alanine + D-Glutamate <=> ADP + Orthophosphate + UDP-N-acetylmuramoyl-L-alanyl-D-glutamate (R02783, EC 6.3.2.9). Catalysed by UDP-N-acetylmuramoylalanine--D-glutamate ligase: ABED_1714.
L-Glutamate <=> D-Glutamate (R00260, EC 5.1.1.3). Catalysed by glutamate racemase: ABED_0269.
LL-2,6-Diaminoheptanedioate <=> meso-2,6-Diaminoheptanedioate (R02735, EC 5.1.1.7). Catalysed by diaminopimelate epimerase: ABED_0136.
meso-2,6-Diaminoheptanedioate => L-Lysine. meso-2,6-Diaminoheptanedioate <=> L-Lysine + CO2 (R00451, EC 4.1.1.20). Catalysed by diaminopimelate decarboxylase: ABED_1931.
